Cardiolipin Biosynthesis CL(i-13:0/i-14:0/i-21:0/23:0) (SMP0392373)

Organism: Homo sapiens
Category: Metabolite Pathway / Metabolic

Summary
Cardiolipin (CL) is an important component of the inner mitochondrial membrane where it constitutes about 20% of the total lipid composition. It is essential for the optimal function of numerous enzymes that are involved in mitochondrial energy metabolism (Wikipedia). Cardiolipin biosynthesis occurs mainly in the mitochondria, but there also exists an alternative synthesis route for CDP-diacylglycerol that takes place in the endoplasmic reticulum. This second route may supplement this pathway. All membrane-localized enzymes are coloured dark green in the image. First, dihydroxyacetone phosphate (or glycerone phosphate) from glycolysis is used by the cytosolic enzyme glycerol-3-phosphate dehydrogenase [NAD(+)] to synthesize sn-glycerol 3-phosphate. Second, the mitochondrial outer membrane enzyme glycerol-3-phosphate acyltransferase esterifies an acyl-group to the sn-1 position of sn-glycerol 3-phosphate to form 1-acyl-sn-glycerol 3-phosphate (lysophosphatidic acid or LPA). Third, the enzyme 1-acyl-sn-glycerol-3-phosphate acyltransferase converts LPA into phosphatidic acid (PA or 1,2-diacyl-sn-glycerol 3-phosphate) by esterifying an acyl-group to the sn-2 position of the glycerol backbone. PA is then transferred to the inner mitochondrial membrane to continue cardiolipin synthesis. Fourth, magnesium-dependent phosphatidate cytidylyltransferase catalyzes the conversion of PA into CDP-diacylglycerol. Fifth, CDP-diacylglycerol--glycerol-3-phosphate 3-phosphatidyltransferase synthesizes phosphatidylglycerophosphate (PGP). Sixth, phosphatidylglycerophosphatase and protein-tyrosine phosphatase dephosphorylates PGP to form phosphatidylglycerol (PG). Last, cardiolipin synthase catalyzes the synthesis of cardiolipin by transferring a phosphatidyl group from a second CDP-diacylglycerol to PG. It requires a divalent metal cation cofactor.

Reactions among these elements
1. Dihydroxyacetone phosphate + NADH => Glycerol 3-phosphate + NAD; enzyme: Glycerol-3-phosphate dehydrogenase [NAD(+)], cytoplasmic (GPD1)
2. Isotridecanoyl-CoA + Glycerol 3-phosphate => Coenzyme A + LysoPA(i-13:0/0:0); enzyme: Glycerol-3-phosphate acyltransferase (GPAM)
3. LysoPA(i-13:0/0:0) + Isotetradecanoyl-CoA => PA(i-13:0/i-14:0) + Coenzyme A; enzyme: 1-Acyl-sn-glycerol-3-phosphate acyltransferase epsilon (AGPAT5)
4. Cytidine triphosphate + PA(i-13:0/i-14:0) => Pyrophosphate + CDP-DG(i-13:0/i-14:0); enzyme: Phosphatidate cytidylyltransferase 2 (CDS2)
5. CDP-DG(i-13:0/i-14:0) + Glycerol 3-phosphate => PGP(i-13:0/i-14:0) + Cytidine monophosphate; enzyme: CDP-diacylglycerol--glycerol-3-phosphate 3-phosphatidyltransferase, mitochondrial (PGS1)

Proteins
Glycerol-3-phosphate dehydrogenase [NAD(+)], cytoplasmic (GPD1, P21695); 1-Acyl-sn-glycerol-3-phosphate acyltransferase epsilon (AGPAT5, Q9NUQ2); Phosphatidate cytidylyltransferase 2 (CDS2, O95674); CDP-diacylglycerol--glycerol-3-phosphate 3-phosphatidyltransferase, mitochondrial (PGS1, Q32NB8); Phosphatidylglycerophosphatase and protein-tyrosine phosphatase 1 (PTPMT1, Q8WUK0); Cardiolipin synthase (CRLS1, Q9UJA2); Glycerol-3-phosphate acyltransferase

Genes in the diagram
GPAM

Metabolites
CDP-DG(i-13:0/i-14:0); Coenzyme A; Cytidine monophosphate; Cytidine triphosphate; Dihydroxyacetone phosphate; Glycerol 3-phosphate; Hydrogen Ion; Isotetradecanoyl-CoA; Isotridecanoyl-CoA; LysoPA(i-13:0/0:0); NAD; NADH; PA(i-13:0/i-14:0); PG(16:0/16:0); PGP(i-13:0/i-14:0); Phosphate; Pyrophosphate; Water

References
PMID 16678169, PMID 21173190, PMID 22409430, PMID 18238778, PMID 16460752, PMID 24549054, PMID 7772607, PMID 14702039, PMID 17974005